Pathway: beta-Lactam resistance - Listeria monocytogenes J1816 (serotype 4b)
KEGG pathway lmoj01501
Organism: Listeria monocytogenes J1816 (serotype 4b) (Prokaryotes > Bacteria > Bacilli > Listeria)
Projected from a reference pathway through KEGG orthologs, so not all of it need apply to this organism.
Class: Human Diseases > Drug resistance: antimicrobial

[Interactions and regulation (reference wiring, genes placed by orthology)]
* beta-Lactam antibiotics inhibits LM220_12562 [pbp2A] and LM220_11147 [abcA].
* beta-Lactam antibiotics indirectly activates LM220_10535 [oppA] group (LM220_10535 [oppA], LM220_10530 [oppB], LM220_10525 [oppC], LM220_20630 [oppD], LM220_10510 [oppF]).

[Genes]
* LM220_10535: peptide ABC transporter substrate-binding protein [K15580]
* LM220_10530: peptide ABC transporter permease [K15581]
* LM220_10525: peptide ABC transporter permease [K15582]
* LM220_20630: peptide ABC transporter ATP-binding protein [K15583]
* LM220_10510: peptide ABC transporter ATP-binding protein [K10823]
* LM220_11147: multidrug ABC transporter permease [K18104; EC 7.6.2.2]
* LM220_12562: penicillin-binding protein [K12555; EC 2.4.99.28, 3.4.16.4]
